Pyruvate metabolism in Lactiplantibacillus plantarum
Subsystem of Lactobacillus plantarum strain MHO2.5 (Tjmoutinho/Lactobacillus), a genome-scale metabolic model of Lactiplantibacillus plantarum. It holds 9 reactions and 18 genes.
The model file names no subsystems; reactions are grouped by the subsystem or pathway that their identifiers have in BiGG, VMH, KEGG or MetaCyc, so a group may be only a fragment of its pathway.

1. (R)-Lactate:ferricytochrome-c 2-oxidoreductase, EC 1.1.2.4
   2 Cytochrome c3+ + D-Lactate ⇌ Pyruvate + 2 H+ + 2 Cytochrome c2+  (cytosol)
   Genes: 1590_._337_._peg_._1736 or 1590_._337_._peg_._438

2. Pyruvate:oxygen 2-oxidoreductase (phosphorylating), EC 1.2.3.3
   O2 + Phosphate + Pyruvate + H+ → CO2 + H2O2 + Acetylphosphate  (cytosol)
   Genes: 1590_._337_._peg_._1381 or 1590_._337_._peg_._1383 or 1590_._337_._peg_._1716 or 1590_._337_._peg_._1718 or 1590_._337_._peg_._2995

3. ATP:pyruvate,water phosphotransferase, EC 2.7.9.2
   H2O + ATP + Pyruvate → Phosphate + AMP + Phosphoenolpyruvate + 3 H+  (cytosol)
   Genes: 1590_._337_._peg_._322

4. (R)-Lactate:NAD+ oxidoreductase, EC 1.1.1.28
   NAD + D-Lactate ⇌ NADH + Pyruvate + H+  (cytosol)
   Genes: (1590_._337_._peg_._1736 or 1590_._337_._peg_._438) or (1590_._337_._peg_._1736 or 1590_._337_._peg_._438)

5. (S)-Lactate:ferricytochrome-c 2-oxidoreductase, EC 1.1.2.3
   2 Cytochrome c3+ + L-Lactate ⇌ Pyruvate + 2 H+ + 2 Cytochrome c2+  (cytosol)
   Genes: 1590_._337_._peg_._1932 or 1590_._337_._peg_._2033 or 1590_._337_._peg_._2461 or 1590_._337_._peg_._3147 or 1590_._337_._peg_._3291

6. Acetyl-CoA:formate C-acetyltransferase, EC 2.3.1.54
   Acetyl-CoA + Formate ⇌ CoA + Pyruvate  (cytosol)
   Genes: 1590_._337_._peg_._1154 or 1590_._337_._peg_._1155

7. oxaloacetate carboxy-lyase (pyruvate-forming), EC 1.1.1.38, 1.1.1.40, 4.1.1.112
   Oxaloacetate + H+ → CO2 + Pyruvate  (cytosol)
   Genes: 1590_._337_._peg_._167

8. (S)-malate:NAD+ oxidoreductase (decarboxylating), EC 1.1.1.38, 1.1.1.39
   NAD + L-Malate → NADH + CO2 + Pyruvate  (cytosol)
   Genes: 1590_._337_._peg_._1952

9. (S)-Malate:NADP+ oxidoreductase(oxaloacetate-decarboxylating), EC 1.1.1.40
   NADP + L-Malate → NADPH + CO2 + Pyruvate  (cytosol)
   Genes: 1590_._337_._peg_._1935

Genes: 1590_._337_._peg_._1381, 1590_._337_._peg_._1383, 1590_._337_._peg_._1716, 1590_._337_._peg_._1718, 1590_._337_._peg_._2995, 1590_._337_._peg_._1736, 1590_._337_._peg_._438, 1590_._337_._peg_._322, 1590_._337_._peg_._167, 1590_._337_._peg_._1932, 1590_._337_._peg_._2033, 1590_._337_._peg_._2461, 1590_._337_._peg_._3147, 1590_._337_._peg_._3291, 1590_._337_._peg_._1952, 1590_._337_._peg_._1935, 1590_._337_._peg_._1154, 1590_._337_._peg_._1155